A KEGG organism pathway
Organism: Paraburkholderia graminis (Prokaryotes > Bacteria > Betaproteobacteria > Paraburkholderia) (part 2 of 2)
Derived from the reference map by orthology, which does not show that the pathway is active here.

## Reaction sequence 15 (genes listed for only part of it)
(5) Precorrin 4 => Precorrin 5. S-Adenosyl-L-methionine + Precorrin 4 <=> S-Adenosyl-L-homocysteine + Precorrin 5 (R05181, EC 2.1.1.133). Catalysed by precorrin-4/cobalt-precorrin-4 C11-methyltransferase: cobM.
(6) Precorrin 5 => Precorrin 6X. Reaction R05219. No gene is listed for this step.
(7) Precorrin 6X => Precorrin 6Y. Precorrin 6Y + NADP+ <=> Precorrin 6X + NADPH + H+ (R05150, EC 1.3.1.54). Catalysed by precorrin-6A/cobalt-precorrin-6A reductase: CUJ91_23020.
(8) Precorrin 6Y => Precorrin 8X. 2 S-Adenosyl-L-methionine + Precorrin 6Y <=> 2 S-Adenosyl-L-homocysteine + Precorrin 8X + CO2 (R05149, EC 2.1.1.132). Catalysed by precorrin-6B C5,15-methyltransferase / cobalt-precorrin-6B C5,C15-methyltransferase: CUJ91_23010.
(9) Precorrin 8X <=> Hydrogenobyrinate (R05177, EC 5.4.99.61). Catalysed by precorrin-8X/cobalt-precorrin-8 methylmutase: CUJ91_23000.
(10) Hydrogenobyrinate => Hydrogenobyrinate a,c diamide. Hydrogenobyrinate + 2 L-Glutamine + 2 ATP + 2 H2O <=> Hydrogenobyrinate a,c diamide + 2 Orthophosphate + 2 L-Glutamate + 2 ADP (R05224, EC 6.3.5.9). Catalysed by cobyrinic acid a,c-diamide synthase: CUJ91_24275.
(11) Hydrogenobyrinate a,c diamide => Cob(II)yrinate a,c diamide. Hydrogenobyrinate a,c diamide + Cobalt ion + ATP + H2O <=> Cob(II)yrinate a,c diamide + Orthophosphate + ADP + H+ (R05227, EC 6.6.1.2). Catalysed by cobaltochelatase CobN: CUJ91_24250.

## Reaction sequence 16 (genes listed for only part of it)
(1) Malonyl-[acyl-carrier protein] => Malonyl-[acp] methyl ester. S-Adenosyl-L-methionine + Malonyl-[acyl-carrier protein] <=> S-Adenosyl-L-homocysteine + Malonyl-[acp] methyl ester (R09543, EC 2.1.1.197). Catalysed by malonyl-CoA O-methyltransferase: CUJ91_01695.
(2) Malonyl-[acp] methyl ester => 3-Ketoglutaryl-[acp] methyl ester. Malonyl-[acp] methyl ester + Malonyl-[acyl-carrier protein] <=> 3-Ketoglutaryl-[acp] methyl ester + CO2 + Acyl-carrier protein (R10115, EC 2.3.1.179, 2.3.1.41). Catalysed by 3-oxoacyl-[acyl-carrier-protein] synthase I: CUJ91_13645, CUJ91_13665; 3-oxoacyl-[acyl-carrier-protein] synthase II: fabF (CUJ91_12990), CUJ91_13650.
(3) 3-Ketoglutaryl-[acp] methyl ester => 3-Hydroxyglutaryl-[acp] methyl ester. 3-Ketoglutaryl-[acp] methyl ester + NADPH + H+ <=> 3-Hydroxyglutaryl-[acp] methyl ester + NADP+ (R10116, EC 1.1.1.100). Catalysed by 3-oxoacyl-[acyl-carrier protein] reductase: fabG (CUJ91_04370), CUJ91_05660, CUJ91_06400, CUJ91_09210, CUJ91_09885, CUJ91_10940, fabG (CUJ91_13000), CUJ91_13655, CUJ91_24455, CUJ91_28495, CUJ91_29515, CUJ91_33450.
(4) 3-Hydroxyglutaryl-[acp] methyl ester => Enoylglutaryl-[acp] methyl ester. 3-Hydroxyglutaryl-[acp] methyl ester <=> Enoylglutaryl-[acp] methyl ester + H2O (R10117, EC 4.2.1.59). Catalysed by 3-hydroxyacyl-[acyl-carrier-protein] dehydratase: fabZ (CUJ91_10200).
(5) Enoylglutaryl-[acp] methyl ester => Glutaryl-[acp] methyl ester. Enoylglutaryl-[acp] methyl ester + NADPH + H+ <=> Glutaryl-[acp] methyl ester + NADP+ (R10118, EC 1.3.1.10). Catalysed by enoyl-[acyl-carrier protein] reductase I: CUJ91_25270.
(6) Glutaryl-[acp] methyl ester => 3-Ketopimeloyl-[acp] methyl ester. Glutaryl-[acp] methyl ester + Malonyl-[acyl-carrier protein] <=> 3-Ketopimeloyl-[acp] methyl ester + CO2 + Acyl-carrier protein (R10119, EC 2.3.1.179, 2.3.1.41). Catalysed by 3-oxoacyl-[acyl-carrier-protein] synthase I: CUJ91_13645, CUJ91_13665; 3-oxoacyl-[acyl-carrier-protein] synthase II: fabF, CUJ91_13650.
(7) 3-Ketopimeloyl-[acp] methyl ester => 3-Hydroxypimeloyl-[acp] methyl ester. 3-Ketopimeloyl-[acp] methyl ester + NADPH + H+ <=> 3-Hydroxypimeloyl-[acp] methyl ester + NADP+ (R10120, EC 1.1.1.100). Catalysed by 3-oxoacyl-[acyl-carrier protein] reductase: fabG, CUJ91_05660, CUJ91_06400, CUJ91_09210, CUJ91_09885, CUJ91_10940, CUJ91_13655, CUJ91_24455, CUJ91_28495, CUJ91_29515, CUJ91_33450.
(8) 3-Hydroxypimeloyl-[acp] methyl ester => Enoylpimeloyl-[acp] methyl ester. 3-Hydroxypimeloyl-[acp] methyl ester <=> Enoylpimeloyl-[acp] methyl ester + H2O (R10121, EC 4.2.1.59). Catalysed by 3-hydroxyacyl-[acyl-carrier-protein] dehydratase: fabZ.
(9) Enoylpimeloyl-[acp] methyl ester => Pimeloyl-[acyl-carrier protein] methyl ester. Enoylpimeloyl-[acp] methyl ester + NADPH + H+ <=> Pimeloyl-[acyl-carrier protein] methyl ester + NADP+ (R10122, EC 1.3.1.10). Catalysed by enoyl-[acyl-carrier protein] reductase I: CUJ91_25270.
(10) Pimeloyl-[acyl-carrier protein] methyl ester => Pimeloyl-[acyl-carrier protein]. Reaction R09725. No gene is listed for this step.

## Reaction sequence 17 (genes listed for only part of it)
(1) GTP => 2,5-Diamino-6-(5-phospho-D-ribosylamino)pyrimidin-4(3H)-one. GTP + 4 H2O <=> Formate + 2,5-Diamino-6-(5-phospho-D-ribosylamino)pyrimidin-4(3H)-one + 2 Orthophosphate (R00425, EC 3.5.4.25). Catalysed by GTP cyclohydrolase II: ribA (CUJ91_25385); 3,4-dihydroxy 2-butanone 4-phosphate synthase / GTP cyclohydrolase II: ribB (CUJ91_13910).
(2) 2,5-Diamino-6-(5-phospho-D-ribosylamino)pyrimidin-4(3H)-one => 5-Amino-6-(5'-phosphoribosylamino)uracil. 2,5-Diamino-6-(5-phospho-D-ribosylamino)pyrimidin-4(3H)-one + H2O <=> 5-Amino-6-(5'-phosphoribosylamino)uracil + Ammonia (R03459, EC 3.5.4.26). Catalysed by diaminohydroxyphosphoribosylaminopyrimidine deaminase / 5-amino-6-(5-phosphoribosylamino)uracil reductase: ribD (CUJ91_13875).
(3) 5-Amino-6-(5'-phosphoribosylamino)uracil => 5-Amino-6-(5'-phospho-D-ribitylamino)uracil. 5-Amino-6-(5'-phospho-D-ribitylamino)uracil + NADP+ <=> 5-Amino-6-(5'-phosphoribosylamino)uracil + NADPH + H+ (R03458, EC 1.1.1.193). Catalysed by diaminohydroxyphosphoribosylaminopyrimidine deaminase / 5-amino-6-(5-phosphoribosylamino)uracil reductase: ribD.
(4) 5-Amino-6-(5'-phospho-D-ribitylamino)uracil => 5-Amino-6-(1-D-ribitylamino)uracil. Reaction R07280. No gene is listed for this step.
(5) New starting compound: D-Ribulose 5-phosphate => L-3,4-Dihydroxybutan-2-one 4-phosphate. D-Ribulose 5-phosphate <=> L-3,4-Dihydroxybutan-2-one 4-phosphate + Formate (R07281, EC 4.1.99.12). Catalysed by 3,4-dihydroxy 2-butanone 4-phosphate synthase: ribB (CUJ91_15010); 3,4-dihydroxy 2-butanone 4-phosphate synthase / GTP cyclohydrolase II: ribB.
(6) 5-Amino-6-(1-D-ribitylamino)uracil + L-3,4-Dihydroxybutan-2-one 4-phosphate => 6,7-Dimethyl-8-(D-ribityl)lumazine. 5-Amino-6-(1-D-ribitylamino)uracil + L-3,4-Dihydroxybutan-2-one 4-phosphate <=> 6,7-Dimethyl-8-(D-ribityl)lumazine + 2 H2O + Orthophosphate (R04457, EC 2.5.1.78). Catalysed by 6,7-dimethyl-8-ribityllumazine synthase: CUJ91_13915, CUJ91_30665.
(7) 6,7-Dimethyl-8-(D-ribityl)lumazine => Riboflavin. 2 6,7-Dimethyl-8-(D-ribityl)lumazine <=> Riboflavin + 5-Amino-6-(1-D-ribitylamino)uracil (R00066, EC 2.5.1.9). Catalysed by riboflavin synthase: CUJ91_13880.
(8) Riboflavin => FMN. ATP + Riboflavin <=> ADP + FMN (R00549, EC 2.7.1.26). Catalysed by riboflavin kinase / FMN adenylyltransferase: CUJ91_14185.
(9) FMN => FAD. ATP + FMN <=> Diphosphate + FAD (R00161, EC 2.7.7.2). Catalysed by riboflavin kinase / FMN adenylyltransferase: CUJ91_14185.

## Reaction sequence 18 (genes listed for only part of it)
(1) L-Glutamyl-tRNA(Glu) => (S)-4-Amino-5-oxopentanoate. Reaction R04109 (CUJ91_15985), as in step 2 of reaction sequence 1.
(2) (S)-4-Amino-5-oxopentanoate => 5-Aminolevulinate. Reaction R02272 (hemL, CUJ91_33350), as in step 3 of reaction sequence 1.
(3) 5-Aminolevulinate => Porphobilinogen. Reaction R00036 (CUJ91_16450), as in step 4 of reaction sequence 1.
(4) Porphobilinogen => Hydroxymethylbilane. Reaction R00084 (CUJ91_04270), as in step 5 of reaction sequence 1.
(5) Hydroxymethylbilane => Uroporphyrinogen III. Reaction R03165 (CUJ91_04275), as in step 6 of reaction sequence 1.
(6) Uroporphyrinogen III => Coproporphyrinogen III. Reaction R03197 (CUJ91_17760), as in step 7 of reaction sequence 1.
(7) Coproporphyrinogen III => Coproporphyrin III. Coproporphyrinogen III + 3 Oxygen <=> Coproporphyrin III + 3 Hydrogen peroxide (R04178, EC 1.3.3.15). Catalysed by protoporphyrinogen/coproporphyrinogen III oxidase: CUJ91_33560.
(8) Coproporphyrin III => Fe-coproporphyrin III. Fe-coproporphyrin III + 2 H+ <=> Coproporphyrin III + Fe2+ (R11329, EC 4.99.1.9). Catalysed by protoporphyrin/coproporphyrin ferrochelatase: CUJ91_02625.
(9) Fe-coproporphyrin III => Heme. Reaction R11522. No gene is listed for this step.

## Reaction sequence 19 (genes listed for only part of it)
(1) L-Tryptophan => L-Formylkynurenine. L-Tryptophan + Oxygen <=> L-Formylkynurenine (R00678, EC 1.13.11.11). Catalysed by tryptophan 2,3-dioxygenase: kynA (CUJ91_14555), kynA (CUJ91_32450).
(2) L-Formylkynurenine => L-Kynurenine. L-Formylkynurenine + H2O <=> Formate + L-Kynurenine (R01959, EC 3.5.1.9). Catalysed by arylformamidase: kynB (CUJ91_14545), CUJ91_33535.
(3) L-Kynurenine => 3-Hydroxy-L-kynurenine. Reaction R01960. No gene is listed for this step.
(4) 3-Hydroxy-L-kynurenine => 3-Hydroxyanthranilate. 3-Hydroxy-L-kynurenine + H2O <=> 3-Hydroxyanthranilate + L-Alanine (R02668, EC 3.7.1.3). Catalysed by kynureninase: kynU (CUJ91_14550).
(5) 3-Hydroxyanthranilate => 2-Amino-3-carboxymuconate semialdehyde. Reaction R02665. No gene is listed for this step.
(6) 2-Amino-3-carboxymuconate semialdehyde => Quinolinate. Quinolinate + H2O <=> 2-Amino-3-carboxymuconate semialdehyde (R04293). Non-enzymatic.
(7) Quinolinate => Nicotinate D-ribonucleotide. Reaction R03348 (CUJ91_14155), as in step 3 of reaction sequence 4.
(8) Nicotinate D-ribonucleotide => Deamino-NAD+. Reaction R03005 (CUJ91_05635), as in step 4 of reaction sequence 4.
(9) Deamino-NAD+ => NAD+. Reaction R00189 (CUJ91_20975), as in step 5 of reaction sequence 4. Alternatively: Reaction R00257 (CUJ91_04400, CUJ91_20370), as in step 5 of reaction sequence 4.

## Reaction sequence 20
(1) L-Glutamine => Carbamoyl phosphate. 2 ATP + L-Glutamine + HCO3- + H2O <=> 2 ADP + Orthophosphate + L-Glutamate + Carbamoyl phosphate (R00575, EC 6.3.5.5). Catalysed by carbamoyl-phosphate synthase large subunit: carB (CUJ91_12760); carbamoyl-phosphate synthase small subunit: CUJ91_12765.
(2) Carbamoyl phosphate => N-Carbamoyl-L-aspartate. Carbamoyl phosphate + L-Aspartate <=> Orthophosphate + N-Carbamoyl-L-aspartate (R01397, EC 2.1.3.2). Catalysed by aspartate carbamoyltransferase catalytic subunit: pyrB (CUJ91_03345), CUJ91_19960.
(3) N-Carbamoyl-L-aspartate => (S)-Dihydroorotate. (S)-Dihydroorotate + H2O <=> N-Carbamoyl-L-aspartate (R01993, EC 3.5.2.3). Catalysed by dihydroorotase: CUJ91_03350, CUJ91_15170.
(4) (S)-Dihydroorotate => Orotate. (S)-Dihydroorotate + Quinone <=> Orotate + Hydroquinone (R01868, EC 1.3.5.2). Catalysed by dihydroorotate dehydrogenase: CUJ91_07650.
(5) Orotate + 5-Phospho-alpha-D-ribose 1-diphosphate => Orotidine 5'-phosphate. Orotidine 5'-phosphate + Diphosphate <=> Orotate + 5-Phospho-alpha-D-ribose 1-diphosphate (R01870, EC 2.4.2.10). Catalysed by orotate phosphoribosyltransferase: CUJ91_16805.
(6) Orotidine 5'-phosphate => UMP. Orotidine 5'-phosphate <=> UMP + CO2 (R00965, EC 4.1.1.23). Catalysed by orotidine-5'-phosphate decarboxylase: pyrF (CUJ91_15380).

## Reaction sequence 21 (genes listed for only part of it)
(1) Sulfur-carrier protein => Adenylyl-[sulfur-carrier protein]. Reaction R07459. No gene is listed for this step.
(2) Adenylyl-[sulfur-carrier protein] => Thiocarboxy-[sulfur-carrier protein]. Reaction R07461. No gene is listed for this step.
(3) New starting compound: Glycine => Iminoglycine. Glycine + Oxygen <=> Iminoglycine + Hydrogen peroxide (R07463, EC 1.4.3.19). Catalysed by glycine oxidase: CUJ91_16260.
(4) 1-Deoxy-D-xylulose 5-phosphate + Iminoglycine + Thiocarboxy-[sulfur-carrier protein] => 2-[(2R,5Z)-2-Carboxy-4-methylthiazol-5(2H)-ylidene]ethyl phosphate. 1-Deoxy-D-xylulose 5-phosphate + Iminoglycine + Thiocarboxy-[sulfur-carrier protein] <=> 2-[(2R,5Z)-2-Carboxy-4-methylthiazol-5(2H)-ylidene]ethyl phosphate + Sulfur-carrier protein + 2 H2O (R10247, EC 2.8.1.10). Catalysed by thiazole synthase: CUJ91_16250.
(5) 2-[(2R,5Z)-2-Carboxy-4-methylthiazol-5(2H)-ylidene]ethyl phosphate => 2-(2-Carboxy-4-methylthiazol-5-yl)ethyl phosphate. Reaction R09977. No gene is listed for this step.
(6) New starting compound: Aminoimidazole ribotide => 4-Amino-2-methyl-5-(phosphooxymethyl)pyrimidine. Aminoimidazole ribotide + S-Adenosyl-L-methionine <=> 4-Amino-2-methyl-5-(phosphooxymethyl)pyrimidine + 5'-Deoxyadenosine + L-Methionine + Formate + CO (R03472, EC 4.1.99.17). Catalysed by phosphomethylpyrimidine synthase: CUJ91_12035.
(7) 4-Amino-2-methyl-5-(phosphooxymethyl)pyrimidine => 4-Amino-5-hydroxymethyl-2-methylpyrimidine diphosphate. ATP + 4-Amino-2-methyl-5-(phosphooxymethyl)pyrimidine <=> ADP + 4-Amino-5-hydroxymethyl-2-methylpyrimidine diphosphate (R04509, EC 2.7.4.7). Catalysed by hydroxymethylpyrimidine/phosphomethylpyrimidine kinase: CUJ91_03315, thiD (CUJ91_10370).
(8) 4-Amino-5-hydroxymethyl-2-methylpyrimidine diphosphate + 2-(2-Carboxy-4-methylthiazol-5-yl)ethyl phosphate => Thiamin monophosphate. 4-Amino-5-hydroxymethyl-2-methylpyrimidine diphosphate + 2-(2-Carboxy-4-methylthiazol-5-yl)ethyl phosphate <=> Thiamin monophosphate + Diphosphate + CO2 (R10712, EC 2.5.1.3). Catalysed by thiamine-phosphate pyrophosphorylase: CUJ91_16245.
(9) Thiamin monophosphate => Thiamin diphosphate. ATP + Thiamin monophosphate <=> ADP + Thiamin diphosphate (R00617, EC 2.7.4.16). Catalysed by thiamine-monophosphate kinase: thiL (CUJ91_15360).

## Reaction sequence 22 (genes listed for only part of it)
(1) D-Erythrose 4-phosphate <=> 4-Phospho-D-erythronate. Reaction R01825. No gene is listed for this step.
(2) 4-Phospho-D-erythronate <=> 2-Oxo-3-hydroxy-4-phosphobutanoate. Reaction R04210. No gene is listed for this step.
(3) 2-Oxo-3-hydroxy-4-phosphobutanoate <=> O-Phospho-4-hydroxy-L-threonine. O-Phospho-4-hydroxy-L-threonine + 2-Oxoglutarate <=> 2-Oxo-3-hydroxy-4-phosphobutanoate + L-Glutamate (R05085, EC 2.6.1.52). Catalysed by phosphoserine aminotransferase: CUJ91_13445.
(4) O-Phospho-4-hydroxy-L-threonine => 2-Amino-3-oxo-4-phosphonooxybutyrate. O-Phospho-4-hydroxy-L-threonine + NAD+ <=> 2-Amino-3-oxo-4-phosphonooxybutyrate + NADH + H+ (R05681, EC 1.1.1.262). Catalysed by 4-hydroxythreonine-4-phosphate dehydrogenase: CUJ91_02335, CUJ91_33865.
(5) 2-Amino-3-oxo-4-phosphonooxybutyrate => 3-Amino-2-oxopropyl phosphate. 2-Amino-3-oxo-4-phosphonooxybutyrate <=> 3-Amino-2-oxopropyl phosphate + CO2 (R07406, EC 1.1.1.262). Catalysed by 4-hydroxythreonine-4-phosphate dehydrogenase: CUJ91_02335, CUJ91_33865.
(6) 3-Amino-2-oxopropyl phosphate => Pyridoxine phosphate. 3-Amino-2-oxopropyl phosphate + 1-Deoxy-D-xylulose 5-phosphate <=> Pyridoxine phosphate + Orthophosphate + 2 H2O (R05838, EC 2.6.99.2). Catalysed by pyridoxine 5-phosphate synthase: CUJ91_12930.
(7) Pyridoxine phosphate => Pyridoxal phosphate. Pyridoxine phosphate + Oxygen <=> Hydrogen peroxide + Pyridoxal phosphate (R00278, EC 1.4.3.5). Catalysed by pyridoxamine 5'-phosphate oxidase: pdxH (CUJ91_14515).

## Reaction sequence 23 (genes listed for only part of it)
(1) D-Glucose 1-phosphate => UDP-glucose. UTP + D-Glucose 1-phosphate <=> Diphosphate + UDP-glucose (R00289, EC 2.7.7.9). Catalysed by UTP--glucose-1-phosphate uridylyltransferase: galU (CUJ91_08840), galU (CUJ91_12450).
(2) UDP-glucose => UDP-glucuronate. UDP-glucose + H2O + 2 NAD+ <=> UDP-glucuronate + 2 NADH + 2 H+ (R00286, EC 1.1.1.22). Catalysed by UDPglucose 6-dehydrogenase: CUJ91_13400.
(3) UDP-glucuronate => beta-D-Glucuronoside. Reaction R01383. No gene is listed for this step.
(4) beta-D-Glucuronoside => D-Glucuronate. Reaction R01478. No gene is listed for this step.
(5) D-Glucuronate => L-Gulonate. L-Gulonate + NADP+ <=> D-Glucuronate + NADPH + H+ (R01481, EC 1.1.1.2). Catalysed by alcohol dehydrogenase (NADP+): CUJ91_10630.
(6) L-Gulonate => L-Gulono-1,4-lactone. L-Gulono-1,4-lactone + H2O <=> L-Gulonate (R02933, EC 3.1.1.17). Catalysed by gluconolactonase: CUJ91_28430, CUJ91_28655, CUJ91_33895.
(7) L-Gulono-1,4-lactone => Ascorbate. Reaction R03184 then R00647 or R10053. No gene is listed for this step.

## Reaction sequence 24 (genes listed for only part of it)
(1) Tetrahydrofolate => 5,10-Methylenetetrahydrofolate. 5,10-Methylenetetrahydrofolate + Glycine + H2O <=> Tetrahydrofolate + L-Serine (R00945, EC 2.1.2.1). Catalysed by glycine hydroxymethyltransferase: glyA (CUJ91_02775), glyA (CUJ91_24005).
(2) 5,10-Methylenetetrahydrofolate <=> 5,10-Methenyltetrahydrofolate. 5,10-Methylenetetrahydrofolate + NADP+ <=> 5,10-Methenyltetrahydrofolate + NADPH (R01220, EC 1.5.1.5). Catalysed by methylenetetrahydrofolate dehydrogenase (NADP+) / methenyltetrahydrofolate cyclohydrolase: CUJ91_11710.
(3) 5,10-Methenyltetrahydrofolate <=> 10-Formyltetrahydrofolate. 5,10-Methenyltetrahydrofolate + H2O <=> 10-Formyltetrahydrofolate + H+ (R01655, EC 3.5.4.9). Catalysed by methylenetetrahydrofolate dehydrogenase (NADP+) / methenyltetrahydrofolate cyclohydrolase: CUJ91_11710.
(4) 10-Formyltetrahydrofolate => Tetrahydrofolate. Reaction R00943. No gene is listed for this step.

## Further reactions
Demethylmenaquinol => Menaquinol. Demethylmenaquinol + S-Adenosyl-L-methionine <=> Menaquinol + S-Adenosyl-L-homocysteine (R09736, EC 2.1.1.163). Catalysed by demethylmenaquinone methyltransferase / 2-methoxy-6-polyprenyl-1,4-benzoquinol methylase: CUJ91_02200.
Tyramine => gamma-Glutamyltyramine. ATP + Tyramine + L-Glutamate <=> ADP + Orthophosphate + gamma-Glutamyltyramine (R10902, EC 6.3.4.24). Catalysed by tyramine---L-glutamate ligase: CUJ91_21390.
[5-(Aminomethyl)furan-3-yl]methyl diphosphate + gamma-Glutamyltyramine => (4-{4-[2-(gamma-L-Glutamylamino)ethyl]phenoxymethyl}furan-2-yl)methanamine. [5-(Aminomethyl)furan-3-yl]methyl diphosphate + gamma-Glutamyltyramine <=> (4-{4-[2-(gamma-L-Glutamylamino)ethyl]phenoxymethyl}furan-2-yl)methanamine + Diphosphate (R11040, EC 2.5.1.131). Catalysed by (4-(4-[2-(gamma-L-glutamylamino)ethyl]phenoxymethyl)furan-2-yl)methanamine synthase: CUJ91_21395.
3-Aminopropanal => beta-Alanine. 3-Aminopropanal + NAD+ + H2O <=> beta-Alanine + NADH + H+ (R00904, EC 1.2.1.3). Catalysed by aldehyde dehydrogenase (NAD+): CUJ91_04375, CUJ91_09170, CUJ91_09680, CUJ91_19215, CUJ91_19455, CUJ91_19750, CUJ91_31550.
8-Amino-7-(carboxyamino)nonanoate => Dethiobiotin. 8-Amino-7-(carboxyamino)nonanoate + ATP <=> Dethiobiotin + ADP + Orthophosphate (R12934, EC 6.3.3.3). Catalysed by dethiobiotin synthetase: bioD.
Chorismate => 4-Amino-4-deoxychorismate. Chorismate + L-Glutamine <=> 4-Amino-4-deoxychorismate + L-Glutamate (R01716, EC 2.6.1.85). Catalysed by para-aminobenzoate synthetase / 4-amino-4-deoxychorismate lyase: pabB (CUJ91_02655).
4-Amino-4-deoxychorismate => 4-Aminobenzoate. 4-Amino-4-deoxychorismate <=> 4-Aminobenzoate + Pyruvate (R05553, EC 4.1.3.38). Catalysed by para-aminobenzoate synthetase / 4-amino-4-deoxychorismate lyase: pabB.
Phylloquinone => Phylloquinol. Phylloquinone + NADH + H+ <=> Phylloquinol + NAD+ (R03816, EC 1.6.5.2). Catalysed by NAD(P)H dehydrogenase (quinone): CUJ91_19950; NAD(P)H dehydrogenase (quinone): CUJ91_12375.
Heme => Heme O. Heme + H2O + trans,trans-Farnesyl diphosphate <=> Heme O + Diphosphate (R07411, EC 2.5.1.141). Catalysed by heme o synthase: CUJ91_01755.
Heme O => Heme A. Heme O + H2O + 2 Acceptor <=> Heme A + 2 Reduced acceptor (R07412, EC 1.17.99.9). Catalysed by heme a synthase: CUJ91_01750.
GTP => 7,8-Dihydroneopterin 3'-triphosphate. GTP + H2O <=> 7,8-Dihydroneopterin 3'-triphosphate + Formate (R00424, EC 3.5.4.16). Catalysed by GTP cyclohydrolase IA: folE; GTP cyclohydrolase IB: CUJ91_31045.
7,8-Dihydroneopterin 3'-triphosphate => 6-Pyruvoyltetrahydropterin. 7,8-Dihydroneopterin 3'-triphosphate <=> 6-Pyruvoyltetrahydropterin + Triphosphate (R04286, EC 4.2.3.12). Catalysed by 6-pyruvoyltetrahydropterin/6-carboxytetrahydropterin synthase: queD (CUJ91_00650).
4-Methyl-5-(2-phosphooxyethyl)thiazole + 4-Amino-5-hydroxymethyl-2-methylpyrimidine diphosphate => Thiamin monophosphate. 4-Amino-5-hydroxymethyl-2-methylpyrimidine diphosphate + 4-Methyl-5-(2-phosphooxyethyl)thiazole <=> Diphosphate + Thiamin monophosphate (R03223, EC 2.5.1.3). Catalysed by thiamine-phosphate pyrophosphorylase: CUJ91_16245.
Menaquinone => Menaquinol. Menaquinone + H+ + NADH <=> Menaquinol + NAD+ (R02964, EC 1.6.5.2). Catalysed by NAD(P)H dehydrogenase (quinone): CUJ91_19950; NAD(P)H dehydrogenase (quinone): CUJ91_12375.
NAD+ => NADP+. ATP + NAD+ <=> ADP + NADP+ (R00104, EC 2.7.1.23). Catalysed by NAD+ kinase: CUJ91_02615.
Dihydrofolate <=> Folate. Dihydrofolate + NAD+ <=> Folate + NADH + H+ (R02235, EC 1.5.1.3). Catalysed by dihydrofolate reductase: CUJ91_13235.
Folate => Tetrahydrofolate. Tetrahydrofolate + 2 NAD+ <=> Folate + 2 NADH + 2 H+ (R00937, EC 1.5.1.3). Catalysed by dihydrofolate reductase: CUJ91_13235.
Tetrahydrofolate <=> THF-L-glutamate. ATP + Tetrahydrofolate + L-Glutamate <=> ADP + Orthophosphate + THF-L-glutamate (R00942, EC 6.3.2.17). Catalysed by dihydrofolate synthase / folylpolyglutamate synthase: CUJ91_30810.
Folate => Tetrahydrofolate. Tetrahydrofolate + 2 NADP+ <=> Folate + 2 NADPH + 2 H+ (R00940, EC 1.5.1.3). Catalysed by dihydrofolate reductase: CUJ91_13235.
Dihydrofolate <=> Folate. Dihydrofolate + NADP+ <=> Folate + NADPH + H+ (R02236, EC 1.5.1.3). Catalysed by dihydrofolate reductase: CUJ91_13235.
4-Amino-5-hydroxymethyl-2-methylpyrimidine => 4-Amino-2-methyl-5-(phosphooxymethyl)pyrimidine. ATP + 4-Amino-5-hydroxymethyl-2-methylpyrimidine <=> ADP + 4-Amino-2-methyl-5-(phosphooxymethyl)pyrimidine (R03471, EC 2.7.1.49). Catalysed by hydroxymethylpyrimidine/phosphomethylpyrimidine kinase: CUJ91_03315, thiD.
Enzyme N6-(dihydrolipoyl)lysine <=> Enzyme N6-(lipoyl)lysine. Enzyme N6-(dihydrolipoyl)lysine + NAD+ <=> Enzyme N6-(lipoyl)lysine + NADH + H+ (R07618, EC 1.8.1.4). Catalysed by dihydrolipoyl dehydrogenase: lpdA (CUJ91_10045), lpdA (CUJ91_11680), CUJ91_28710.
Pyridoxal <=> Pyridoxal phosphate. ATP + Pyridoxal <=> ADP + Pyridoxal phosphate (R00174, EC 2.7.1.35). Catalysed by pyridoxine kinase: CUJ91_06575.
L-Methionine => S-Adenosyl-L-methionine. Orthophosphate + Diphosphate + S-Adenosyl-L-methionine <=> ATP + L-Methionine + H2O (R00177, EC 2.5.1.6). Catalysed by S-adenosylmethionine synthetase: CUJ91_00820.
Nicotinate => Nicotinate D-ribonucleotide. Nicotinate D-ribonucleotide + Diphosphate + ADP + Orthophosphate <=> Nicotinate + 5-Phospho-alpha-D-ribose 1-diphosphate + ATP + H2O + H+ (R01724, EC 6.3.4.21). Catalysed by nicotinate phosphoribosyltransferase: pncB (CUJ91_13105).
Cob(I)alamin => Cobamide coenzyme. ATP + Cob(I)alamin <=> Triphosphate + Cobamide coenzyme (R01492, EC 2.5.1.17). Catalysed by cob(I)alamin adenosyltransferase: CUJ91_02565; cob(I)alamin adenosyltransferase: cobO.
Pyridoxine <=> Pyridoxine phosphate. ATP + Pyridoxine <=> ADP + Pyridoxine phosphate (R01909, EC 2.7.1.35). Catalysed by pyridoxine kinase: CUJ91_06575.
3-(4-Hydroxyphenyl)pyruvate => Homogentisate. 3-(4-Hydroxyphenyl)pyruvate + Oxygen <=> Homogentisate + CO2 (R02521, EC 1.13.11.27). Catalysed by 4-hydroxyphenylpyruvate dioxygenase: hppD (CUJ91_16780), CUJ91_18725.
L-Cysteine => [Enzyme]-S-sulfanylcysteine. [Enzyme]-cysteine + L-Cysteine <=> [Enzyme]-S-sulfanylcysteine + L-Alanine (R07460, EC 2.8.1.7). Catalysed by cysteine desulfurase: CUJ91_11630.
Reduced FMN => Dimethylbenzimidazole. Reduced FMN + Oxygen <=> Dimethylbenzimidazole + D-Erythrose 4-phosphate + H2O (R09083, EC 1.13.11.79). Catalysed by 5,6-dimethylbenzimidazole synthase: bluB (CUJ91_24280).
7,8-Dihydrobiopterin => Tetrahydrobiopterin. Tetrahydrobiopterin + NADP+ <=> 7,8-Dihydrobiopterin + NADPH + H+ (R11765, EC 1.5.1.3). Catalysed by dihydrofolate reductase: CUJ91_13235.
THF-polyglutamate <=> THF-polyglutamate. ATP + THF-polyglutamate(n) + L-Glutamate <=> ADP + Orthophosphate + THF-polyglutamate(n+1) (R04241, EC 6.3.2.17). Catalysed by dihydrofolate synthase / folylpolyglutamate synthase: CUJ91_30810.

This pathway is Biosynthesis of cofactors - Paraburkholderia graminis.
KEGG pathway pgp01240

## Modules complete in this genome
Tetrahydrofolate biosynthesis, GTP => THF (M00126)
Adenine ribonucleotide biosynthesis, IMP => ADP,ATP (M00049)
Pyrimidine ribonucleotide biosynthesis, UMP => UDP/UTP,CDP/CTP (M00052)
NAD biosynthesis, aspartate => quinolinate => NAD (M00115)
Ubiquinone biosynthesis, prokaryotes, chorismate (+ polyprenyl-PP) => ubiquinol (M00117)
Glutathione biosynthesis, glutamate => glutathione (M00118)
Pantothenate biosynthesis, valine/L-aspartate => pantothenate (M00119)
Coenzyme A biosynthesis, pantothenate => CoA (M00120)
Heme biosynthesis, plants and bacteria, glutamate => heme (M00121)
Cobalamin biosynthesis, cobyrinate a,c-diamide => cobalamin (M00122)
Biotin biosynthesis, pimeloyl-ACP/CoA => biotin (M00123)
Lipoic acid biosynthesis, plants and bacteria, octanoyl-ACP => dihydrolipoyl-E2/H (M00881)
Molybdenum cofactor biosynthesis, GTP => molybdenum cofactor (M00880)
